Cardiolipin Biosynthesis CL(11:0/11:0/11:0/18:0) (PW184117)

Organism: Homo sapiens
Category: Metabolic

Summary:
Cardiolipin (CL) is an important component of the inner mitochondrial membrane where it constitutes about 20% of the total lipid composition. It is essential for the optimal function of numerous enzymes that are involved in mitochondrial energy metabolism (Wikipedia). Cardiolipin biosynthesis occurs mainly in the mitochondria, but there also exists an alternative synthesis route for CDP-diacylglycerol that takes place in the endoplasmic reticulum. This second route may supplement this pathway. All membrane-localized enzymes are coloured dark green in the image. First, dihydroxyacetone phosphate (or glycerone phosphate) from glycolysis is used by the cytosolic enzyme glycerol-3-phosphate dehydrogenase [NAD(+)] to synthesize sn-glycerol 3-phosphate. Second, the mitochondrial outer membrane enzyme glycerol-3-phosphate acyltransferase esterifies an acyl-group to the sn-1 position of sn-glycerol 3-phosphate to form 1-acyl-sn-glycerol 3-phosphate (lysophosphatidic acid or LPA). Third, the enzyme 1-acyl-sn-glycerol-3-phosphate acyltransferase converts LPA into phosphatidic acid (PA or 1,2-diacyl-sn-glycerol 3-phosphate) by esterifying an acyl-group to the sn-2 position of the glycerol backbone. PA is then transferred to the inner mitochondrial membrane to continue cardiolipin synthesis. Fourth, magnesium-dependent phosphatidate cytidylyltransferase catalyzes the conversion of PA into CDP-diacylglycerol. Fifth, CDP-diacylglycerol--glycerol-3-phosphate 3-phosphatidyltransferase synthesizes phosphatidylglycerophosphate (PGP). Sixth, phosphatidylglycerophosphatase and protein-tyrosine phosphatase dephosphorylates PGP to form phosphatidylglycerol (PG). Last, cardiolipin synthase catalyzes the synthesis of cardiolipin by transferring a phosphatidyl group from a second CDP-diacylglycerol to PG. It requires a divalent metal cation cofactor.

Proteins:
Glycerol-3-phosphate dehydrogenase [NAD(+)], cytoplasmic (GPD1, P21695); 1-Acyl-sn-glycerol-3-phosphate acyltransferase epsilon (AGPAT5, Q9NUQ2); Phosphatidate cytidylyltransferase 2 (CDS2, O95674); CDP-diacylglycerol--glycerol-3-phosphate 3-phosphatidyltransferase, mitochondrial (PGS1, Q32NB8); Phosphatidylglycerophosphatase and protein-tyrosine phosphatase 1 (PTPMT1, Q8WUK0); Cardiolipin synthase (CRLS1, Q9UJA2); Glycerol-3-phosphate acyltransferase

Genes in the diagram:
GPAM

Metabolites:
Coenzyme A; Cytidine monophosphate; Cytidine triphosphate; Dihydroxyacetone phosphate; Glycerol 3-phosphate; Hydrogen Ion; NAD; NADH; PG(16:0/16:0); Phosphate; Pyrophosphate; Undecanoyl-CoA; Water

Reactions among these elements:
1. Dihydroxyacetone phosphate + NADH => Glycerol 3-phosphate + NAD; catalysed by Glycerol-3-phosphate dehydrogenase [NAD(+)], cytoplasmic (GPD1)

References:
PMID 16678169, PMID 21173190, PMID 22409430, PMID 18238778, PMID 16460752